One subsystem of SRR9205582.asm1 (Gibbons-Lab/2021_microbiome_course_data), a genome-scale metabolic model of an organism or community that the file does not name: 8 reactions and 9 genes.
The model file names no subsystems; reactions are grouped by the subsystem or pathway that their identifiers have in BiGG, VMH, KEGG or MetaCyc, so a group may be only a fragment of its pathway.

1. A6PAG
   ATP + D-Galactose → ADP + D-Galactose 6-phosphate + H+  (cytosol)
   Genes: k141_1657_101

2. A6PAG2
   ATP + Beta D-Galactose → ADP + D-Galactose 6-phosphate + H+  (cytosol)
   Genes: k141_1657_101

3. CD6P
   CTP + D-Fructose 6-phosphate → CDP + D-Fructose 1,6-bisphosphate + H+  (cytosol)
   Genes: k141_1485_32 or k141_1558_54

4. D Fructose 1 phosphate D glyceraldehyde 3 phosphate lyase, EC 4.1.2.13
   D-Fructose 1-phosphate ⇌ Dihydroxyacetone phosphate + D-Glyceraldehyde  (cytosol)
   Genes: k141_619_149

5. ID6P
   D-Fructose 6-phosphate + ITP → D-Fructose 1,6-bisphosphate + H+ + IDP  (cytosol)
   Genes: k141_1485_32 or k141_1558_54

6. Mannose 1 phosphate guanylyltransferase, EC 2.7.7.13
   GTP + H+ + D-Mannose 1-phosphate → GDP-D-mannose + Diphosphate  (cytosol)
   Genes: k141_1260_2 or k141_381_53 or k141_707_135

7. D sorbitol dehydrogenase  D fructose producing, EC 1.1.1.14, 1.1.1.15
   NAD+ + D-Sorbitol → D-Fructose + H+ + NADH  (cytosol)
   Genes: k141_1485_54 or k141_1780_28

8. UTP:D-fructose-6-phosphate 1-phosphotransferase EC:2.7.1.11
   D-Fructose 6-phosphate + UTP → D-Fructose 1,6-bisphosphate + H+ + UDP  (cytosol)
   Genes: k141_1485_32 or k141_1558_54

Genes: k141_1657_101, k141_1485_32, k141_1558_54, k141_619_149, k141_1260_2, k141_381_53, k141_707_135, k141_1485_54, k141_1780_28

Subsystem: Fructose and mannose metabolism